A KEGG organism pathway
Organism: Bacillus sp. RZ2MS9 (Prokaryotes > Bacteria > Bacilli > Bacillus)
Genes are placed on KEGG's reference pathway by orthology. The organism may not use every step.
Only part of this genome's gene assignments is listed here.

## Reactions
- L-Glutamate => L-Glutamyl 5-phosphate. ATP + L-Glutamate <=> ADP + L-Glutamyl 5-phosphate (R00239, EC 2.7.2.11). Catalysed by glutamate 5-kinase: proB (BHV55_14795).

This pathway is Carbapenem biosynthesis - Bacillus sp. RZ2MS9.
KEGG pathway bacr00332
Class: Metabolism > Biosynthesis of other secondary metabolites

Carbapenems are broad-spectrum beta-lactam antibiotics, which are often considered as the antibiotics of last resort. A naturally occurring carbapenem, thienamycin, was first discovered in Streptomyces cattleya. This diagram shows how a simple carbapenem, carbapenem-3-carboxylate, is synthesized from malonyl-CoA and pyrroline-5-carboxylate. For structurally complex carbapenems, such as thienamycin, olivanic acid, epi-thienamycin and carbapenems of the OA-6129 group, uncertainty remains about the mechanism and timing for the inversion of the C-5 carbapenam bridgehead, the desaturation of the C-2/C-3 bond and the attachment of the C-2 and C-6 side chains.
